Fatty acid biosynthesis, initiation in an organism or community that the file does not name
Subsystem of kegg_model (ArnaudBelcour/kegg2bipartitegraph), a genome-scale metabolic model of an organism or community that the file does not name. It holds 5 reactions and 26 genes.

- ATP + Acetyl-CoA + HCO3- => ADP + Orthophosphate + Malonyl-CoA in the cytosol. acetyl-CoA:carbon-dioxide ligase (ADP-forming), encoded by K01946 or K01961 or K01962 or K01963 or K01964 or K02160 or K11262 or K11263 or K15036 or K15037 or K18472 or K18603 or K18604 or K18605 or K19312 or K22568.
- Malonyl-CoA + Acyl-carrier protein => CoA + Malonyl-[acyl-carrier protein] in the cytosol. malonyl-CoA:[acyl-carrier-protein] S-malonyltransferase, encoded by K00645 or K00665 or K00668 or K11533 or K13935.
- Acetyl-[acyl-carrier protein] + Malonyl-[acyl-carrier protein] => Acetoacetyl-[acp] + CO2 + Acyl-carrier protein in the cytosol. acyl-[acyl-carrier-protein]:malonyl-[acyl-carrier-protein] C-acyltransferase (decarboxylating), encoded by K00647 or K00665 or K00667 or K09458 or K11533.
- Acetyl-CoA + Acyl-carrier protein => CoA + Acetyl-[acyl-carrier protein] in the cytosol. acetyl-CoA:[acyl-carrier-protein] S-acetyltransferase, encoded by K00665 or K00668 or K11533.
- Acetyl-CoA + Malonyl-[acyl-carrier protein] => Acetoacetyl-[acp] + CoA + CO2 in the cytosol. acetyl-CoA:malonyl-[acyl-carrier protein] C-acetyltransferase (decarboxylating), encoded by K00648 or K18473.

Genes: K00665, K00668, K11533, K00647, K00667, K09458, K00645, K13935, K01946, K01961, K01962, K01963, K01964, K02160, K11262, K11263, K15036, K15037, K18472, K18603, K18604, K18605, K19312, K22568, K00648, K18473